Vitamin B6 metabolism in Acinetobacter baumannii MSP4 16
Subsystem of AGORA2 Acinetobacter baumannii MSP4 16, a genome-scale metabolic model of Acinetobacter baumannii MSP4 16, version 2.01. It holds 10 reactions and 8 genes.

- D-Erythrose 4-phosphate + H2O + NAD+ <=> 4-Phospho-D-erythronate + 2 H+ + NADH in the cytosol. Erythrose 4-phosphate dehydrogenase (EC 1.2.1.72), encoded by 1278070.3.1756.peg.
- 4-Phospho-D-erythronate + NAD+ <=> H+ + NADH + 2-Oxo-3-hydroxy-4-phosphobutanoate in the cytosol. Erythronate 4-phosphate (4per) dehydrogenase (EC 1.1.1.290), encoded by 1278070.3.3065_3.peg.
- L-glutamate + 2-Oxo-3-hydroxy-4-phosphobutanoate <=> 2-Oxoglutarate + O-Phospho-4-hydroxy-L-threonine in the cytosol. O-Phospho-4-hydroxy-L-threonine:2-oxoglutarate aminotransferase (EC 2.6.1.52), encoded by 1278070.3.3089.peg.
- H2O + O-Phospho-4-hydroxy-L-threonine => 4-Hydroxy-L-threonine + phosphate in the cytosol. 4-Hydroxy-L-threonine synthase (EC 4.2.3.1), encoded by G347_RS21925.
- NAD+ + O-Phospho-4-hydroxy-L-threonine <=> 2-Amino-3-oxo-4-phosphonooxybutyrate + H+ + NADH in the cytosol. NAD-dependent threonine 4-phosphate dehydrogenase (EC 1.1.1.262), encoded by 1278070.3.877_6.peg.
- 3-Amino-2-oxopropyl phosphate + 1-deoxy-D-xylulose 5-phosphate => 2 H2O + H+ + Pyridoxine 5-phosphate + phosphate in the cytosol. pyridoxine 5-phosphate synthase (EC 2.6.99.2), encoded by 1278070.3.3158.peg.
- O2 + Pyridoxine 5-phosphate => Hydrogen peroxide + Pyridoxal 5-phosphate in the cytosol. Pyridoxine 5-Phosphate Oxidase (EC 1.4.3.5), encoded by 1278070.3.1266.peg.
- NAD+ + Pyridoxine 5-phosphate => H+ + NADH + Pyridoxal 5-phosphate in the cytosol. pyridoxine 5-phosphate oxidase (anaerboic (EC 1.4.3.5), no gene assigned.
- Glyceraldehyde 3-phosphate + L-glutamine + D-ribulose 5-phosphate(2-) => L-glutamate + 3 H2O + H+ + phosphate + Pyridoxal 5-phosphate in the cytosol. Pyridoxine biosynthesis glutamine amidotransferase (EC 2.4.2.-), no gene assigned.
- H2O + O2 + Pyridoxamine 5-phosphate => Hydrogen peroxide + Ammonium + Pyridoxal 5-phosphate in the cytosol. Pyridoxamine 5-Phosphate Oxidase (EC 1.4.3.5), encoded by G347_RS25605.